Reactions with no subsystem in an organism or community that the file does not name
Subsystem of SRR9275015.asm1 (Gibbons-Lab/2021_microbiome_course_data), a genome-scale metabolic model of an organism or community that the file does not name. It holds 45 reactions and 28 genes.

reaction | equation | compartment | EC | gene rule | PMID
AALDH: Aryl alcohol dehydrogenase | Nicotinamide adenine dinucleotide - reduced + Phenylacetaldehyde ⇌ Nicotinamide adenine dinucleotide + Phenylethyl alcohol | cytosol | - | - | -
AHMMPS2: Phosphomethylpyrimidine synthase | 5-amino-1-(5-phospho-D-ribosyl)imidazole + S-Adenosyl-L-methionine → 4-Amino-2-methyl-5-phosphomethylpyrimidine + Carbon monoxide + 5'-Deoxyadenosine + Formate + H+ + L-Methionine | cytosol | - | k141_62_14 | -
AHMMPDPT: 4-amino-5-hydroxymethyl-2-methylpyrimidine 5-phosphotransferase (ATP) | 4-Amino-2-methyl-5-phosphomethylpyrimidine + ATP → 2-Methyl-4-amino-5-hydroxymethylpyrimidine diphosphate + ADP + H+ | cytosol | - | - | -
Growth: Biomass reaction | 0.000223 10-Formyltetrahydrofolate + 0.513689 L-Alanine + 0.000223 S-Adenosyl-L-methionine + 0.295792 L-Arginine + 0.241055 L-Asparagine + 0.241055 L-Aspartate + 54.1248 ATP + 0.005205 Calcium + 0.005205 Chloride + 0.000576 Coenzyme A + 0.0001 Co2+ + 0.133508 CTP + 0.000709 Copper + 0.09158 L-Cysteine + 0.026166 DATP + 0.027017 DCTP + 0.027017 DGTP + 0.026166 DTTP + 0.000223 Flavin adenine dinucleotide oxidized + 0.006715 Fe2+ + 0.007808 Iron (Fe3+) + 0.26316 L-Glutamine + 0.26316 L-Glutamate + 0.612638 Glycine + 0.215096 GTP + 48.6015 H2O + 0.094738 L-Histidine + 0.290529 L-Isoleucine + 0.195193 Potassium + 0.450531 L-Leucine + 0.343161 L-Lysine + 0.153686 L-Methionine + 0.008675 Magnesium + 0.000223 5,10-Methylenetetrahydrofolate + 0.000691 Manganese + 0.0001 Menaquinol 8 + 0.001831 Nicotinamide adenine dinucleotide + 0.000447 Nicotinamide adenine dinucleotide phosphate + 0.185265 L-Phenylalanine + 0.221055 L-Proline + 0.000223 Pyridoxal 5'-phosphate + 0.000223 Riboflavin C17H20N4O6 + 0.215792 L-Serine + 0.004338 Sulfate + 0.000223 5,6,7,8-Tetrahydrofolate + 0.000223 Thiamine diphosphate + 0.253687 L-Threonine + 0.056843 L-Tryptophan + 0.137896 L-Tyrosine + 0.1 Undecaprenyl-diphospho-N-acetylmuramoyl-(N-acetylglucosamine)-L-ala-D-glu-meso-2,6-diaminopimeloyl-D-ala-D-ala + 0.144104 UTP + 0.423162 L-Valine + 0.000341 Zinc → 53.95 ADP + 53.95 H+ + 53.9457 Phosphate + 0.773903 Diphosphate | cytosol | - | - | -
AIRCra: Phosphoribosylaminoimidazole carboxylase | 5-amino-1-(5-phospho-D-ribosyl)imidazole + ATP + CO2 + H2O → 5-Carboxyamino-1-(5-phospho-D-ribosyl)imidazole + ADP + 2 H+ + Phosphate | cytosol | - | k141_59_151 | -
AIRCrb: Phosphoribosylaminoimidazole carboxymutase | 5-Carboxyamino-1-(5-phospho-D-ribosyl)imidazole → 5-amino-1-(5-phospho-D-ribosyl)imidazole-4-carboxylate | cytosol | - | k141_59_152 | -
ANSN: Anthranilate synthase (NH3) | Chorismate + Ammonia → Anthranilate + H2O + Pyruvate | cytosol | - | k141_66_86 and k141_79_146 | -
ACLSa_1: Pyruvate acetaldehydetransferase (decarboxylating) | 2 H+ + Pyruvate + Thiamine diphosphate → 2-(alpha-Hydroxyethyl)thiamine diphosphate + CO2 | cytosol | - | k141_27_12 and k141_27_13 | -
ACHBS2: 2-aceto-2-hydroxybutanoate synthase | 2-(alpha-Hydroxyethyl)thiamine diphosphate + 2-Oxobutanoate → (S)-2-Aceto-2-hydroxybutanoate + H+ + Thiamine diphosphate | cytosol | - | k141_27_12 and k141_27_13 | -
PDC | 2-(alpha-Hydroxyethyl)thiamine diphosphate ⇌ Acetaldehyde + Thiamine diphosphate | cytosol | - | - | -
ACLSb_1: Acetolactate synthase | 2-(alpha-Hydroxyethyl)thiamine diphosphate + Pyruvate → (S)-2-Acetolactate + H+ + Thiamine diphosphate | cytosol | - | k141_27_12 and k141_27_13 | -
ASNN_1: L-asparaginase | L-Asparagine + H2O → L-Aspartate + H+ + Ammonia | cytosol | - | k141_59_164 | -
ASPO5_2: L-aspartate oxidase (deaminating; oxaloacetate) | L-Aspartate + H2O + O2 → Hydrogen peroxide + H+ + Ammonia + Oxaloacetate | cytosol | - | k141_52_66 | -
CRTNh: Creatinine amidohydrolase | Creatinine + H2O → Creatine cytosol | cytosol | 3.5.2.10 | k141_62_115 | -
CTPS1_2: CTP synthase (NH3) | ATP + Ammonia + UTP → ADP + CTP + H+ + Phosphate | cytosol | - | k141_74_61 | -
CYSLY3: Cysteine lyase (nadph) | L-Cysteine + H+ + Nicotinamide adenine dinucleotide phosphate - reduced → L-Alanine + Hydrogen sulfide + Nicotinamide adenine dinucleotide phosphate | cytosol | - | k141_74_66 | -
FGFT | N2-Formyl-N1-(5-phospho-D-ribosyl)glycinamide + 2 H+ + 5,6,7,8-Tetrahydrofolate → N1-(5-Phospho-D-ribosyl)glycinamide + H2O + 5,10-Methenyltetrahydrofolate | cytosol | - | k141_59_126 | -
FLDR: Flavodoxin reductase (NADPH) | Flavodoxin (oxidized) - obsolete + H+ + Nicotinamide adenine dinucleotide phosphate - reduced → Flavodoxin (reduced) - obsolete + Nicotinamide adenine dinucleotide phosphate | cytosol | 1.19.1.1 | - | -
GALM: Aldose 1 epimerase | D-Galactose ⇌ Alpha D galactose | cytosol | - | - | -
GALK2: Galactokinase | Alpha D galactose + ATP → ADP + Alpha-D-Galactose 1-phosphate + H+ | cytosol | - | k141_41_18 | -
GLNS_1: Glutamine synthetase | ATP + L-Glutamate + Ammonia → ADP + L-Glutamine + Phosphate | cytosol | - | k141_59_99 | -
GLUTRS_2: Glutamyl tRNA synthetase | ATP + L-Glutamate + TRNA (Glu) → AMP + L-Glutamyl-tRNA(Glu) + Diphosphate | cytosol | - | k141_66_196 | -
GOX: Glycine oxidase | Glycine + H2O + O2 → Glyoxylate + Hydrogen peroxide + H+ + Ammonia | cytosol | - | k141_59_78 | -
GRXR: Glutaredoxin reductase | Glutaredoxin (oxidized) + 2 Reduced glutathione → Glutaredoxin (reduced) + Oxidized glutathione | cytosol | 1.8.4.2 | - | -
H2CO3D2: Carboxylic acid dissociation | H+ + Bicarbonate ⇌ Carbonic acid | cytosol | - | none (spontaneous) | -
HISTDa_1: Histidinol dehydrogenase | L-Histidinol + Nicotinamide adenine dinucleotide → 2 H+ + L-Histidinal + Nicotinamide adenine dinucleotide - reduced | cytosol | - | k141_52_157 | -
HISTDb_1: Histidinal dehydrogenase | H2O + L-Histidinal + Nicotinamide adenine dinucleotide → H+ + L-Histidine + Nicotinamide adenine dinucleotide - reduced | cytosol | - | k141_52_157 | -
MECDPDH3_syn: 2C-methyl-D-erythritol 2,4 cyclodiphosphate dehydratase (FRDX) | 2-C-methyl-D-erythritol 2,4-cyclodiphosphate + 2 Reduced ferredoxin + H+ → 2 Oxidized ferredoxin + 1-hydroxy-2-methyl-2-(E)-butenyl 4-diphosphate + H2O | cytosol | - | k141_62_31 | -
NADHPO: NADH peroxidase | Hydrogen peroxide + H+ + Nicotinamide adenine dinucleotide - reduced → 2 H2O + Nicotinamide adenine dinucleotide | cytosol | 1.11.1.1 | k141_26_25 or k141_66_56 or (k141_66_56 and k141_66_57) | -
NOX: NADH oxidase | H+ + Nicotinamide adenine dinucleotide - reduced + O2 → Hydrogen peroxide + Nicotinamide adenine dinucleotide | cytosol | 1.6.3.1, 1.6.3.3 | k141_26_25 | -
PREN: Prenyl transferase | Farnesyl diphosphate + 4 Isopentenyl diphosphate → All-trans-Heptaprenyl diphosphate + 4 Diphosphate | cytosol | - | k141_52_15 | -
THRD_L_1: L-threonine deaminase | L-Threonine → 2-Oxobutanoate + H+ + Ammonia | cytosol | - | k141_40_2 | -
TRPS3_1: Tryptophan synthase | C'-(3-Indolyl)-glycerol 3-phosphate → Glyceraldehyde 3-phosphate + Indole | cytosol | - | k141_79_77 and k141_79_78 | -
TRPS2_1: Tryptophan synthase | Indole + L-Serine ⇌ H2O + L-Tryptophan | cytosol | - | k141_79_77 and k141_79_78 | -
araphe3: Aromatic amino acid aminotransferase phenylalanine | Indolepyruvate + L-Phenylalanine ⇌ Phenylpyruvate + L-Tryptophan | cytosol | - | k141_66_44 | -
araphe1: Aromatic amino acid aminotransferase phenylalanine | 4-Methyl-2-oxopentanoate + L-Phenylalanine ⇌ L-Leucine + Phenylpyruvate | cytosol | - | k141_66_44 | -
aratry1: Aromatic amino acid aminotransferase tryptophan | 4-Methyl-2-oxopentanoate + L-Tryptophan ⇌ Indolepyruvate + L-Leucine | cytosol | - | k141_66_44 | -
aratry2: Aromatic amino acid aminotransferase tryptophan | (S)-3-Methyl-2-oxopentanoate + L-Tryptophan ⇌ L-Isoleucine + Indolepyruvate | cytosol | - | k141_66_44 | -
araphe2: Aromatic amino acid aminotransferase phenylalanine | (S)-3-Methyl-2-oxopentanoate + L-Phenylalanine ⇌ L-Isoleucine + Phenylpyruvate | cytosol | - | k141_66_44 | -
aratyr2: Aromatic amino acid aminotransferase tyrosine | (S)-3-Methyl-2-oxopentanoate + L-Tyrosine ⇌ 3-(4-Hydroxyphenyl)pyruvate + L-Isoleucine | cytosol | - | k141_66_44 | -
aratyr1: Aromatic amino acid aminotransferase tyrosine | 4-Methyl-2-oxopentanoate + L-Tyrosine ⇌ 3-(4-Hydroxyphenyl)pyruvate + L-Leucine | cytosol | - | k141_66_44 | -
aratyr3: Aromatic amino acid aminotransferase tyrosine | Phenylpyruvate + L-Tyrosine ⇌ 3-(4-Hydroxyphenyl)pyruvate + L-Phenylalanine | cytosol | - | k141_66_44 | -
aratyr4: Aromatic amino acid aminotransferase tyrosine | Indolepyruvate + L-Tyrosine ⇌ 3-(4-Hydroxyphenyl)pyruvate + L-Tryptophan | cytosol | - | k141_66_44 | -
PHEOR: L-phenylalanine oxidoreductase (decarboxylating) | O2 + L-Phenylalanine → CO2 + H2O + 2 Phenylacetamide | cytosol | - | - | -
AMID2_1: Amidase | H2O + 2 Phenylacetamide → H+ + Ammonia + Phenylacetic acid | cytosol | - | k141_3_19 | -